# Cardiolipin Biosynthesis CL(i-14:0/a-17:0/a-17:0/18:2(9Z,11Z)) (SMP0061518, PW062470)

Organism: Homo sapiens
Category: Disease

## Description
Cardiolipin (CL) is an important component of the inner mitochondrial membrane where it constitutes about 20% of the total lipid composition. It is essential for the optimal function of numerous enzymes that are involved in mitochondrial energy metabolism. (Wikipedia) Cardiolipin biosynthesis occurs mainly in the mitochondria, but there also exists an alternative synthesis route for CDP-diacylglycerol that takes place in the endoplasmic reticulum. This second route may supplement this pathway. All membrane-localized enzymes are coloured dark green in the image. First, dihydroxyacetone phosphate (or glycerone phosphate) from glycolysis is used by the cytosolic enzyme glycerol-3-phosphate dehydrogenase [NAD(+)] to synthesize sn-glycerol 3-phosphate. Second, the mitochondrial outer membrane enzyme glycerol-3-phosphate acyltransferase esterifies an acyl-group to the sn-1 position of sn-glycerol 3-phosphate to form 1-acyl-sn-glycerol 3-phosphate (lysophosphatidic acid or LPA). Third, the enzyme 1-acyl-sn-glycerol-3-phosphate acyltransferase converts LPA into phosphatidic acid (PA or 1,2-diacyl-sn-glycerol 3-phosphate) by esterifying an acyl-group to the sn-2 position of the glycerol backbone. PA is then transferred to the inner mitochondrial membrane to continue cardiolipin synthesis. Fourth, magnesium-dependent phosphatidate cytidylyltransferase catalyzes the conversion of PA into CDP-diacylglycerol. Fifth, CDP-diacylglycerol--glycerol-3-phosphate 3-phosphatidyltransferase synthesizes phosphatidylglycerophosphate (PGP). Sixth, phosphatidylglycerophosphatase and protein-tyrosine phosphatase dephosphorylates PGP to form phosphatidylglycerol (PG). Last, cardiolipin synthase catalyzes the synthesis of cardiolipin by transferring a phosphatidyl group from a second CDP-diacylglycerol to PG. It requires a divalent metal cation cofactor. Newly synthesized cardiolipins undergo remodeling, a process carried out by the enzyme tafazzin. A mutated tafazzin gene disrupts this post-synthetic remodeling and causes Barth syndrome (BTHS), an X-linked human disease (PMID: 16973164). BTHS patients seem to lack acyl specificity and consequently, many potential cardiolipin species can exist (PMID: 16226238).

## Reactions and transport
1. NADH + Dihydroxyacetone phosphate + Hydrogen Ion => NAD + Glycerol 3-phosphate; catalyst: Glycerol-3-phosphate dehydrogenase [NAD(+)], cytoplasmic (GPD1)
2. Isotetradecanoyl-CoA + Glycerol 3-phosphate => Coenzyme A + LPA(i-14:0/0:0); catalyst: Glycerol-3-phosphate acyltransferase 1, mitochondrial (GPAM)
3. LPA(i-14:0/0:0) + Anteisoheptadecanoyl-CoA => Coenzyme A + PA(i-14:0/a-17:0); catalyst: 1-acyl-sn-glycerol-3-phosphate acyltransferase epsilon (AGPAT5)
4. PA(i-14:0/a-17:0) + Cytidine triphosphate => CDP-DG(i-14:0/a-17:0) + Pyrophosphate; catalyst: Phosphatidate cytidylyltransferase 2 (CDS2); EC 2.7.7.41
5. CDP-DG(i-14:0/a-17:0) + Glycerol 3-phosphate => Cytidine monophosphate + PGP(i-14:0/a-17:0); catalyst: CDP-diacylglycerol--glycerol-3-phosphate 3-phosphatidyltransferase, mitochondrial (PGS1); EC 2.7.8.5
6. Water + PGP(i-14:0/a-17:0) => PG(i-14:0/a-17:0) + Phosphate; catalyst: Phosphatidylglycerophosphatase and protein-tyrosine phosphatase 1 (PTPMT1)
7. PG(i-14:0/a-17:0) + CDP-DG(a-17:0/18:2(9Z,11Z)) => CL(i-14:0/a-17:0/a-17:0/18:2(9Z,11Z)) + Cytidine monophosphate; catalyst: Cardiolipin synthase (CRLS1)

## Linked pathways
Glycolysis via Dihydroxyacetone phosphate

## Proteins
Phosphatidate cytidylyltransferase 2 (CDS2, O95674); Cardiolipin synthase (CRLS1, Q9UJA2); CDP-diacylglycerol--glycerol-3-phosphate 3-phosphatidyltransferase, mitochondrial (PGS1, Q32NB8); Glycerol-3-phosphate acyltransferase 1, mitochondrial (GPAM, Q9HCL2); Glycerol-3-phosphate dehydrogenase [NAD(+)], cytoplasmic (GPD1, P21695); Phosphatidylglycerophosphatase and protein-tyrosine phosphatase 1 (PTPMT1, Q8WUK0); 1-acyl-sn-glycerol-3-phosphate acyltransferase epsilon (AGPAT5, Q9NUQ2)

## Metabolites
Anteisoheptadecanoyl-CoA; CDP-DG(a-17:0/18:2(9Z,11Z)); CDP-DG(i-14:0/a-17:0); CL(i-14:0/a-17:0/a-17:0/18:2(9Z,11Z)); Coenzyme A; Cytidine monophosphate; Cytidine triphosphate; Dihydroxyacetone phosphate; Glycerol 3-phosphate; Hydrogen Ion; Isotetradecanoyl-CoA; LPA(i-14:0/0:0); NAD; NADH; PA(i-14:0/a-17:0); PG(i-14:0/a-17:0); PGP(i-14:0/a-17:0); Phosphate; Pyrophosphate; Water

## References
PMID 16678169, PMID 21173190, PMID 22409430, PMID 18238778, PMID 16460752, PMID 24549054, PMID 7772607, PMID 14702039, PMID 17974005